Pathway: Naphthalene degradation - Bacillus velezensis UCMB5033
KEGG pathway bama00626
Organism: Bacillus velezensis UCMB5033 (Prokaryotes > Bacteria > Bacilli > Bacillus)
Derived from the reference map by orthology, which does not show that the pathway is active here.
Class: Metabolism > Xenobiotics biodegradation and metabolism

Reactions:
* 1-Hydroxymethylnaphthalene => 1-Naphthaldehyde. 1-Hydroxymethylnaphthalene + NAD+ <=> 1-Naphthaldehyde + NADH + H+ (R06917, EC 1.1.1.1). Catalysed by S-(hydroxymethyl)glutathione dehydrogenase / alcohol dehydrogenase: RBAU_0330, adhB (RBAU_0548); alcohol dehydrogenase, propanol-preferring: adh (RBAU_1718).
* (2-Naphthyl)methanol => 2-Naphthaldehyde. (2-Naphthyl)methanol + NAD+ <=> 2-Naphthaldehyde + NADH + H+ (R06927, EC 1.1.1.1). Catalysed by S-(hydroxymethyl)glutathione dehydrogenase / alcohol dehydrogenase: RBAU_0330, adhB; alcohol dehydrogenase, propanol-preferring: adh.
